AGORA2 Helicobacter pylori Hp H 29: Glycerophospholipid metabolism (part 2 of 2)
Organism: Helicobacter pylori Hp H 29
148 reactions and 33 genes.
Reactions are grouped by the subsystem they have in other AGORA2 strains.

- CDP-1,2-dianteisopentadecanoylglycerol (12-methyl-tetradecanoyl, anteiso-C15) + Glycerol 3-phosphate → CMP + proton + Phosphatidylglycerophosphate (12-methyl-tetradecanoyl, anteiso-C15) in the cytoplasm. anteisopentadecanoyl-CDPdiacylglycerolsn-glycerol-3-phosphate 3-phosphatidyltransferase (EC 2.7.8.5), encoded by AYS19_RS02530 or WP_000866199.1. MetaNetX MNXR28720.
- Water + Phosphatidylglycerophosphate (12-methyl-tetradecanoyl, anteiso-C15) → Phosphatidylglycerol (12-methyl-tetradecanoyl, anteiso-C15) + hydrogenphosphate in the cytoplasm. anteisopentadecanoyl-Phosphatidylglycerophosphate phosphohydrolase (EC 3.1.3.27), encoded by WP_000357116.1 or AYS19_RS03910. MetaNetX MNXR28726.
- CDP-1,2-dianteisopentadecanoylglycerol (12-methyl-tetradecanoyl, anteiso-C15) + L-serine → CMP + proton + Phosphatidylserine (12-methyl-tetradecanoyl, anteiso-C15) in the cytoplasm. anteisopentadecanoyl-CDPdiacylglycerol-serine O-phosphatidyltransferase (EC 2.7.8.8), encoded by WP_001122192.1 or AYS19_RS02260. MetaNetX MNXR28687.
- proton + Phosphatidylserine (12-methyl-tetradecanoyl, anteiso-C15) → Carbon dioxide + Phosphatidylethanolamine (12-methyl-tetradecanoyl, anteiso-C15) in the cytoplasm. anteisopentadecanoyl-phosphatidylserine decarboxylase (EC 4.1.1.65), encoded by WP_000226223.1. MetaNetX MNXR28693.
- fa4coa,Anteiso-C15:0 CoA Anteisopentadecanoyl-CoA + Glycerol 3-phosphate + proton → 1-anteisopentadecanoyl-sn-glycerol 3-phosphate (12-methyl-tetradecanoyl, anteiso-C15) + Coenzyme A in the cytoplasm. anteisopentadecanoyl-glycerol-3-phosphate O-acyltransferase (EC 2.3.1.15), encoded by WP_001874782.1 or (AYS19_RS01390 and AYS19_RS07645). MetaNetX MNXR28666.
- 1-anteisoheptadecanoyl-sn-glycerol 3-phosphate (14-methyl-hexadecanoyl, anteiso-C17) + fa12coa,Anteiso-C17:0 CoA Anteisoheptadecanoyl-CoA → Coenzyme A + 1,2-dianteisoheptadecanoyl-sn-glycerol 3-phosphate (14-methyl-hexadecanoyl, anteiso-C17) in the cytoplasm. anteisoheptadecanoyl-1-acylglycerol-3-phosphate O-acyltransferase (EC 2.3.1.51), encoded by AYS19_RS07095 or WP_000841236.1. MetaNetX MNXR28671.
- CTP + proton + 1,2-dianteisoheptadecanoyl-sn-glycerol 3-phosphate (14-methyl-hexadecanoyl, anteiso-C17) → CDP-1,2-dianteisoheptadecanoylglycerol (14-methyl-hexadecanoyl, anteiso-C17) + Diphosphate in the cytoplasm. anteisoheptadecanoyl-phosphatidate cytidylyltransferase (EC 2.7.7.41), encoded by WP_000656966.1 or AYS19_RS01475. MetaNetX MNXR80502.
- CDP-1,2-dianteisoheptadecanoylglycerol (14-methyl-hexadecanoyl, anteiso-C17) + Glycerol 3-phosphate → CMP + proton + Phosphatidylglycerophosphate (14-methyl-hexadecanoyl, anteiso-C17) in the cytoplasm. anteisoheptadecanoyl-CDPdiacylglycerolsn-glycerol-3-phosphate 3-phosphatidyltransferase (EC 2.7.8.5), encoded by WP_000866199.1 or AYS19_RS02530. MetaNetX MNXR28717.
- Water + Phosphatidylglycerophosphate (14-methyl-hexadecanoyl, anteiso-C17) → Phosphatidylglycerol (14-methyl-hexadecanoyl, anteiso-C17) + hydrogenphosphate in the cytoplasm. anteisoheptadecanoyl-Phosphatidylglycerophosphate phosphohydrolase (EC 3.1.3.27), encoded by AYS19_RS03910 or WP_000357116.1. MetaNetX MNXR28723.
- CDP-1,2-dianteisoheptadecanoylglycerol (14-methyl-hexadecanoyl, anteiso-C17) + L-serine → CMP + proton + Phosphatidylserine (14-methyl-hexadecanoyl, anteiso-C17) in the cytoplasm. anteisoheptadecanoyl-CDPdiacylglycerol-serine O-phosphatidyltransferase (EC 2.7.8.8), encoded by AYS19_RS02260 or WP_001122192.1. MetaNetX MNXR28684.
- proton + Phosphatidylserine (14-methyl-hexadecanoyl, anteiso-C17) → Carbon dioxide + Phosphatidylethanolamine (14-methyl-hexadecanoyl, anteiso-C17) in the cytoplasm. anteisoheptadecanoyl-phosphatidylserine decarboxylase (EC 4.1.1.65), encoded by WP_000226223.1. MetaNetX MNXR28690.
- fa12coa,Anteiso-C17:0 CoA Anteisoheptadecanoyl-CoA + Glycerol 3-phosphate → 1-anteisoheptadecanoyl-sn-glycerol 3-phosphate (14-methyl-hexadecanoyl, anteiso-C17) + Coenzyme A in the cytoplasm. anteisoheptadecanoyl-glycerol-3-phosphate O-acyltransferase (EC 2.3.1.15), encoded by WP_001874782.1 or (AYS19_RS01390 and AYS19_RS07645). MetaNetX MNXR28663.
- N-Acyl-L-amino acid + Water ⇌ R total + proton + L-2-Amino acid in the cytoplasm. N-Acyl-L-amino-acid amidohydrolase, encoded by WP_000339185.1.
- ATP + Coenzyme A + Pimelate → AMP + Pimeloyl-CoA + Diphosphate in the cytoplasm. 6-carboxyhexanoate-CoA ligase (EC 6.2.1.14), no gene assigned. MetaNetX MNXR1141.
- Choline + Nicotinamide adenine dinucleotide phosphate ⇌ betaine aldehyde + proton + Nicotinamide adenine dinucleotide phosphate - reduced in the cytoplasm. Choline dehydrogenase (NADP), encoded by AYS19_RS04665 or AYS19_RS07820.
- 1,2-Diacyl-sn-glycerol (didodecanoyl, n-C12:0) + ATP → ADP + proton + 1,2-didodecanoyl-sn-glycerol 3-phosphate in the cytoplasm. diacylglycerol kinase (n-C12:0) (EC 2.7.1.107), encoded by WP_001279221.1 or AYS19_RS03735. MetaNetX MNXR94179.
- CTP + proton + 1,2-didodecanoyl-sn-glycerol 3-phosphate → CDP-1,2-didodecanoylglycerol + Diphosphate in the cytoplasm. CDP-diacylglycerol synthetase (n-C12:0) (EC 2.7.7.41), encoded by AYS19_RS01475 or WP_000656966.1. MetaNetX MNXR68647.
- CDP-1,2-didodecanoylglycerol + Water → CMP + 2 proton + 1,2-didodecanoyl-sn-glycerol 3-phosphate in the cytoplasm. CDP-Diacylglycerol pyrophostatase (n-C12:0) (EC 3.6.1.26), encoded by AYS19_RS04575. MetaNetX MNXR68488.
- CDP-1,2-didodecanoylglycerol + Glycerol 3-phosphate → CMP + proton + Phosphatidylglycerophosphate (didodecanoyl, n-C12:0) in the cytoplasm. Phosphatidylglycerol synthase (n-C12:0) (EC 2.7.8.5), encoded by AYS19_RS02530 or WP_000866199.1. MetaNetX MNXR69692.
- Water + Phosphatidylglycerophosphate (didodecanoyl, n-C12:0) → Phosphatidylglycerol (didodecanoyl, n-C12:0) + hydrogenphosphate in the cytoplasm. phosphatidylglycerol phosphate phosphatase (n-C14:0) (EC 3.1.3.27), encoded by AYS19_RS03910 or WP_000357116.1. MetaNetX MNXR69680.
- CDP-1,2-didodecanoylglycerol + L-serine → CMP + proton + phosphatidylserine (didodecanoyl, n-C12:0) in the cytoplasm. Phosphatidylserine syntase (n-C12:0) (EC 2.7.8.8), encoded by WP_001122192.1 or AYS19_RS02260. MetaNetX MNXR69812.
- proton + phosphatidylserine (didodecanoyl, n-C12:0) → Carbon dioxide + phosphatidylethanolamine (didodecanoyl, n-C12:0) in the cytoplasm. Phosphatidylserine decarboxylase (n-C12:0) (EC 4.1.1.65), encoded by WP_000226223.1. MetaNetX MNXR84034.
- 1,2-Diacyl-sn-glycerol (ditetradecanoyl, n-C14:0) + ATP → ADP + proton + 1,2-ditetradecanoyl-sn-glycerol 3-phosphate in the cytoplasm. diacylglycerol kinase (n-C14:0) (EC 2.7.1.107), encoded by AYS19_RS03735 or WP_001279221.1. MetaNetX MNXR94180.
- 1,2-Diacyl-sn-glycerol (ditetradec-7-enoyl, n-C14:1) + ATP → ADP + proton + 1,2-ditetradec-7-enoyl-sn-glycerol 3-phosphate in the cytoplasm. diacylglycerol kinase (n-C14:1) (EC 2.7.1.107), encoded by AYS19_RS03735 or WP_001279221.1. MetaNetX MNXR94181.
- CTP + proton + 1,2-ditetradec-7-enoyl-sn-glycerol 3-phosphate → CDP-1,2-ditetradec-7-enoylglycerol + Diphosphate in the cytoplasm. CDP-diacylglycerol synthetase (n-C14:1) (EC 2.7.7.41), encoded by WP_000656966.1 or AYS19_RS01475. MetaNetX MNXR68649.
- CDP-1,2-ditetradec-7-enoylglycerol + Water → CMP + 2 proton + 1,2-ditetradec-7-enoyl-sn-glycerol 3-phosphate in the cytoplasm. CDP-Diacylglycerol pyrophostatase (n-C14:1) (EC 3.6.1.26), encoded by AYS19_RS04575. MetaNetX MNXR68490.
- CDP-1,2-ditetradec-7-enoylglycerol + Glycerol 3-phosphate → CMP + proton + Phosphatidylglycerophosphate (ditetradec-7-enoyl, n-C14:1) in the cytoplasm. Phosphatidylglycerol synthase (n-C14:1) (EC 2.7.8.5), encoded by WP_000866199.1 or AYS19_RS02530. MetaNetX MNXR69694.
- Water + Phosphatidylglycerophosphate (ditetradec-7-enoyl, n-C14:1) → Phosphatidylglycerol (ditetradec-7-enoyl, n-C14:1) + hydrogenphosphate in the cytoplasm. phosphatidylglycerol phosphate phosphatase (n-C14:1) (EC 3.1.3.27), encoded by WP_000357116.1 or AYS19_RS03910. MetaNetX MNXR94244.
- CDP-1,2-ditetradec-7-enoylglycerol + L-serine → CMP + proton + phosphatidylserine (ditetradec-7-enoyl, n-C14:1) in the cytoplasm. Phosphatidylserine syntase (n-C14:1) (EC 2.7.8.8), encoded by AYS19_RS02260 or WP_001122192.1. MetaNetX MNXR69814.
- proton + phosphatidylserine (ditetradec-7-enoyl, n-C14:1) → Carbon dioxide + phosphatidylethanolamine (ditetradec-7-enoyl, n-C14:1) in the cytoplasm. Phosphatidylserine decarboxylase (n-C14:1) (EC 4.1.1.65), encoded by WP_000226223.1. MetaNetX MNXR94266.
- 1,2-Diacyl-sn-glycerol (dihexadecanoyl, n-C16:0) + ATP → ADP + proton + 1,2-dihexadecanoyl-sn-glycerol 3-phosphate in the cytoplasm. diacylglycerol kinase (n-C16:0) (EC 2.7.1.107), encoded by WP_001279221.1 or AYS19_RS03735. MetaNetX MNXR82117.
- 1,2-Diacyl-sn-glycerol (dihexadec-9-enoyl, n-C16:1) + ATP → ADP + proton + 1,2-dihexadec-9-enoyl-sn-glycerol 3-phosphate in the cytoplasm. diacylglycerol kinase (n-C16:1) (EC 2.7.1.107), encoded by WP_001279221.1 or AYS19_RS03735. MetaNetX MNXR94182.
- CTP + proton + 1,2-dihexadec-9-enoyl-sn-glycerol 3-phosphate → CDP-1,2-dihexadec-9-enoylglycerol + Diphosphate in the cytoplasm. CDP-diacylglycerol synthetase (n-C16:1) (EC 2.7.7.41), encoded by WP_000656966.1 or AYS19_RS01475. MetaNetX MNXR68652.
- CDP-1,2-dihexadec-9-enoylglycerol + Water → CMP + 2 proton + 1,2-dihexadec-9-enoyl-sn-glycerol 3-phosphate in the cytoplasm. CDP-Diacylglycerol pyrophostatase (n-C16:1) (EC 3.6.1.26), encoded by AYS19_RS04575. MetaNetX MNXR68493.
- CDP-1,2-dihexadec-9-enoylglycerol + Glycerol 3-phosphate → CMP + proton + Phosphatidylglycerophosphate (dihexadec-9-enoyl, n-C16:1) in the cytoplasm. Phosphatidylglycerol synthase (n-C16:1) (EC 2.7.8.5), encoded by WP_000866199.1 or AYS19_RS02530. MetaNetX MNXR69697.
- Water + Phosphatidylglycerophosphate (dihexadec-9-enoyl, n-C16:1) → Phosphatidylglycerol (dihexadec-9-enoyl, n-C16:1) + hydrogenphosphate in the cytoplasm. phosphatidylglycerol phosphate phosphatase (n-C16:1) (EC 3.1.3.27), encoded by AYS19_RS03910 or WP_000357116.1. MetaNetX MNXR69685.
- CDP-1,2-dihexadec-9-enoylglycerol + L-serine → CMP + proton + phosphatidylserine (dihexadec-9-enoyl, n-C16:1) in the cytoplasm. Phosphatidylserine syntase (n-C16:1) (EC 2.7.8.8), encoded by AYS19_RS02260 or WP_001122192.1. MetaNetX MNXR69816.
- proton + phosphatidylserine (dihexadec-9-enoyl, n-C16:1) → Carbon dioxide + phosphatidylethanolamine (dihexadec-9enoyl, n-C16:1) in the cytoplasm. Phosphatidylserine decarboxylase (n-C16:1) (EC 4.1.1.65), encoded by WP_000226223.1. MetaNetX MNXR84036.
- 1,2-Diacyl-sn-glycerol (dioctadecanoyl, n-C18:0) + ATP → ADP + proton + 1,2-dioctadecanoyl-sn-glycerol 3-phosphate in the cytoplasm. diacylglycerol kinase (n-C18:0) (EC 2.7.1.107), encoded by AYS19_RS03735 or WP_001279221.1. MetaNetX MNXR94183.
- 1,2-Diacyl-sn-glycerol (dioctadec-11-enoyl, n-C18:1) + ATP → ADP + proton + 1,2-dioctadec-11-enoyl-sn-glycerol 3-phosphate in the cytoplasm. diacylglycerol kinase (n-C18:1) (EC 2.7.1.107), encoded by WP_001279221.1 or AYS19_RS03735. MetaNetX MNXR94184.
- CTP + proton + 1,2-dioctadec-11-enoyl-sn-glycerol 3-phosphate → CDP-1,2-dioctadec-11-enoylglycerol + Diphosphate in the cytoplasm. CDP-diacylglycerol synthetase (n-C18:1) (EC 2.7.7.41), encoded by AYS19_RS01475 or WP_000656966.1. MetaNetX MNXR68654.
- CDP-1,2-dioctadec-11-enoylglycerol + Water → CMP + 2 proton + 1,2-dioctadec-11-enoyl-sn-glycerol 3-phosphate in the cytoplasm. CDP-Diacylglycerol pyrophostatase (n-C18:1) (EC 3.6.1.26), encoded by AYS19_RS04575. MetaNetX MNXR68495.
- CDP-1,2-dioctadec-11-enoylglycerol + Glycerol 3-phosphate → CMP + proton + Phosphatidylglycerophosphate (dioctadec-11-enoyl, n-C18:1) in the cytoplasm. Phosphatidylglycerol synthase (n-C18:1) (EC 2.7.8.5), encoded by WP_000866199.1 or AYS19_RS02530. MetaNetX MNXR69699.
- Water + Phosphatidylglycerophosphate (dioctadec-11-enoyl, n-C18:1) → Phosphatidylglycerol (dioctadec-11-enoyl, n-C18:1) + hydrogenphosphate in the cytoplasm. phosphatidylglycerol phosphate phosphatase (n-C18:1) (EC 3.1.3.27), encoded by WP_000357116.1 or AYS19_RS03910. MetaNetX MNXR69687.
- CDP-1,2-dioctadec-11-enoylglycerol + L-serine → CMP + proton + phosphatidylserine (dioctadec-11-enoyl, n-C18:1) in the cytoplasm. Phosphatidylserine syntase (n-C18:1) (EC 2.7.8.8), encoded by WP_001122192.1 or AYS19_RS02260. MetaNetX MNXR69818.
- proton + phosphatidylserine (dioctadec-11-enoyl, n-C18:1) → Carbon dioxide + phosphatidylethanolamine (dioctadec-11-enoyl, n-C18:1) in the cytoplasm. Phosphatidylserine decarboxylase (n-C18:1) (EC 4.1.1.65), encoded by WP_000226223.1. MetaNetX MNXR69807.
- (2-Aminoethyl)phosphonate + CTP + proton → CMP-2-aminoethylphosphonate + Diphosphate in the cytoplasm. Ethanolamine-Phosphate Cytidylyltransferase (EC 2.7.7.14), encoded by AYS19_RS07040.
- Dodecanoyl-ACP (n-C12:0ACP) + Glycerol 3-phosphate → 1-acyl-sn-glycerol 3-phosphate(2-) + acyl carrier protein in the cytoplasm. glycerol-3-phosphate acyltransferase (C12:0) (EC 2.3.1.15), encoded by WP_001874782.1 or (AYS19_RS07645 and AYS19_RS01390). MetaNetX MNXR55513.
- 1-acyl-sn-glycerol 3-phosphate(2-) + Dodecanoyl-ACP (n-C12:0ACP) → acyl carrier protein + 1,2-didodecanoyl-sn-glycerol 3-phosphate in the cytoplasm. 1-tetradecanoyl-sn-glycerol 3-phosphate O-acyltransferase (n-C12:0) (EC 2.3.1.51), encoded by WP_000841236.1 or AYS19_RS07095. MetaNetX MNXR68311.
- Glycerol 3-phosphate + Myristoyl-ACP (n-C14:0ACP) → 1-tetradecanoyl-sn-glycerol 3-phosphate + acyl carrier protein in the cytoplasm. glycerol-3-phosphate acyltransferase (C14:0) (EC 2.3.1.15), encoded by WP_001874782.1 or (AYS19_RS07645 and AYS19_RS01390). MetaNetX MNXR69065.
- 1-tetradecanoyl-sn-glycerol 3-phosphate + Myristoyl-ACP (n-C14:0ACP) → acyl carrier protein + 1,2-ditetradecanoyl-sn-glycerol 3-phosphate in the cytoplasm. 1-tetradecanoyl-sn-glycerol 3-phosphate O-acyltransferase (n-C14:0) (EC 2.3.1.51), encoded by WP_000841236.1 or AYS19_RS07095. MetaNetX MNXR81582.
- Glycerol 3-phosphate + cis-tetradec-7-enoyl-[acyl-carrier protein] (n-C14:1) → 1-tetradec-7-enoyl-sn-glycerol 3-phosphate + acyl carrier protein in the cytoplasm. glycerol-3-phosphate acyltransferase (C14:1) (EC 2.3.1.15), encoded by WP_001874782.1 or (AYS19_RS01390 and AYS19_RS07645). MetaNetX MNXR69066.
- 1-tetradec-7-enoyl-sn-glycerol 3-phosphate + cis-tetradec-7-enoyl-[acyl-carrier protein] (n-C14:1) → acyl carrier protein + 1,2-ditetradec-7-enoyl-sn-glycerol 3-phosphate in the cytoplasm. 1-tetradec-7-enoyl-sn-glycerol 3-phosphate O-acyltransferase (n-C14:1) (EC 2.3.1.51), encoded by AYS19_RS07095 or WP_000841236.1. MetaNetX MNXR68313.
- Glycerol 3-phosphate + Palmitoyl-ACP (n-C16:0ACP) → 1-hexadecanoyl-sn-glycerol 3-phosphate + acyl carrier protein in the cytoplasm. glycerol-3-phosphate acyltransferase (C16:0) (EC 2.3.1.15), encoded by WP_001874782.1 or (AYS19_RS07645 and AYS19_RS01390). MetaNetX MNXR69067.
- 1-hexadecanoyl-sn-glycerol 3-phosphate + Palmitoyl-ACP (n-C16:0ACP) → acyl carrier protein + 1,2-dihexadecanoyl-sn-glycerol 3-phosphate in the cytoplasm. 1-hexadecanoyl-sn-glycerol 3-phosphate O-acyltransferase (n-C16:0) (EC 2.3.1.51), encoded by AYS19_RS07095 or WP_000841236.1. MetaNetX MNXR81583.
- Glycerol 3-phosphate + cis-hexadec-9-enoyl-[acyl-carrier protein] (n-C16:1) → 1-hexadec-9-enoyl-sn-glycerol 3-phosphate + acyl carrier protein in the cytoplasm. glycerol-3-phosphate acyltransferase (C16:1) (EC 2.3.1.15), encoded by WP_001874782.1 or (AYS19_RS01390 and AYS19_RS07645). MetaNetX MNXR82925.
- 1-hexadec-9-enoyl-sn-glycerol 3-phosphate + cis-hexadec-9-enoyl-[acyl-carrier protein] (n-C16:1) → acyl carrier protein + 1,2-dihexadec-9-enoyl-sn-glycerol 3-phosphate in the cytoplasm. 1-hexadec-7-enoyl-sn-glycerol 3-phosphate O-acyltransferase (n-C16:1) (EC 2.3.1.51), encoded by AYS19_RS07095 or WP_000841236.1. MetaNetX MNXR81585.
- Glycerol 3-phosphate + Octadecanoyl-ACP (n-C18:0ACP) → 1-octadecanoyl-sn-glycerol 3-phosphate + acyl carrier protein in the cytoplasm. glycerol-3-phosphate acyltransferase (C18:0) (EC 2.3.1.15), encoded by WP_001874782.1 or (AYS19_RS01390 and AYS19_RS07645). MetaNetX MNXR82926.
- 1-octadecanoyl-sn-glycerol 3-phosphate + Octadecanoyl-ACP (n-C18:0ACP) → acyl carrier protein + 1,2-dioctadecanoyl-sn-glycerol 3-phosphate in the cytoplasm. 1-octadecanoyl-sn-glycerol 3-phosphate O-acyltransferase (n-C18:0) (EC 2.3.1.51), encoded by WP_000841236.1 or AYS19_RS07095. MetaNetX MNXR81586.
- Glycerol 3-phosphate + cis-octadec-11-enoyl-[acyl-carrier protein] (n-C18:1) → 1-octadec-11-enoyl-sn-glycerol 3-phosphate + acyl carrier protein in the cytoplasm. glycerol-3-phosphate acyltransferase (C18:1) (EC 2.3.1.15), encoded by WP_001874782.1 or (AYS19_RS01390 and AYS19_RS07645). MetaNetX MNXR82928.
- 1-octadec-11-enoyl-sn-glycerol 3-phosphate + cis-octadec-11-enoyl-[acyl-carrier protein] (n-C18:1) → acyl carrier protein + 1,2-dioctadec-11-enoyl-sn-glycerol 3-phosphate in the cytoplasm. 1-octadec-7-enoyl-sn-glycerol 3-phosphate O-acyltransferase (n-C18:1) (EC 2.3.1.51), encoded by AYS19_RS07095 or WP_000841236.1. MetaNetX MNXR81588.
- Glycerol 3-phosphate + Nicotinamide adenine dinucleotide ⇌ Dihydroxyacetone phosphate + proton + Nicotinamide adenine dinucleotide - reduced in the cytoplasm. Glycerol-3-Phosphate Dehydrogenase (NAD) (EC 1.1.1.94), encoded by AYS19_RS05480 or AYS19_RS05480. MetaNetX MNXR2438.
- Glycerol 3-phosphate + Nicotinamide adenine dinucleotide phosphate → Dihydroxyacetone phosphate + proton + Nicotinamide adenine dinucleotide phosphate - reduced in the cytoplasm. glycerol-3-phosphate dehydrogenase (NADP) (EC 1.1.1.94), encoded by AYS19_RS05480 or AYS19_RS05480. Rhea 11099; KEGG R00844; MetaNetX MNXR99877.
- cholesterol + Phosphatidylcholine → lysophosphatidylcholine + cholesterol ester in the cytoplasm. Phosphatidylcholine:Sterol O-Acyltransferase (EC 2.3.1.43), encoded by WP_000491883.1 or AYS19_RS03260. Rhea 21207; KEGG R02114.
- 2-Acyl-Sn-Glycero-3-Phosphocholine ⇌ lysophosphatidylcholine in the cytoplasm. Lysolecithin 2,3-acylmutase, encoded by AYS19_RS00790 or WP_000688415.1 or AYS19_RS06715.
- 1,2-Dianteisoheptadecanoyl-sn-glycerol + ATP → ADP + proton + 1,2-dianteisoheptadecanoyl-sn-glycerol 3-phosphate (14-methyl-hexadecanoyl, anteiso-C17) in the cytoplasm. anteisoheptadecanoyl-Diacylglycerol kinase (EC 2.7.1.107), encoded by AYS19_RS03735 or WP_001279221.1. MetaNetX MNXR28711.
- 1,2-Dianteisopentadecanoyl-sn-glycerol + ATP → ADP + proton + 1,2-dianteisopentadecanoyl-sn-glycerol 3-phosphate (12-methyl-tetradecanoyl, anteiso-C15) in the cytoplasm. anteisopentadecanoyl-Diacylglycerol kinase (EC 2.7.1.107), encoded by WP_001279221.1 or AYS19_RS03735. MetaNetX MNXR28714.
- 1,2-Diisoheptadecanoyl-sn-glycerol + ATP → ADP + proton + 1,2-diisoheptadecanoyl-sn-glycerol 3-phosphate (15-methyl-hexadecanoyl, iso-C17) in the cytoplasm. isoheptadecanoyl-Diacylglycerol kinase (EC 2.7.1.107), encoded by WP_001279221.1 or AYS19_RS03735. MetaNetX MNXR28710.
- 1,2-Diisohexadecanoyl-sn-glycerol + ATP → ADP + proton + 1,2-diisohexadecanoyl-sn-glycerol 3-phosphate (14-methyl-pentadecanoyl, iso-C16) in the cytoplasm. isohexadecanoyl-Diacylglycerol kinase (EC 2.7.1.107), encoded by WP_001279221.1 or AYS19_RS03735. MetaNetX MNXR28715.
- 1,2-Diisopentadecanoyl-sn-glycerol + ATP → ADP + proton + 1,2-diisopentadecanoyl-sn-glycerol 3-phosphate (13-methyl-tetradecanoyl, iso-C15) in the cytoplasm. isopentadecanoyl-Diacylglycerol kinase (EC 2.7.1.107), encoded by AYS19_RS03735 or WP_001279221.1. MetaNetX MNXR28713.
- 1,2-Diisotetradecanoyl-sn-glycerol + ATP → ADP + proton + 1,2-diisotetradecanoyl-sn-glycerol 3-phosphate (12-methyl-tridecanoyl, iso-C14) in the cytoplasm. isotetradecanoyl-Diacylglycerol kinase (EC 2.7.1.107), encoded by AYS19_RS03735 or WP_001279221.1. MetaNetX MNXR28712.
- N-methylethanolaminium phosphate(1-) + CTP + proton ⇌ CDP-N-methylethanolamine + Diphosphate in the cytoplasm. CTP:N-methylethanolamine-phosphate cytidylyltransferase, encoded by AYS19_RS02515.
- CTP + O-phosphonatoethanaminium(1-) + proton → CDP-ethanolamine(1-) + Diphosphate in the cytoplasm. Phosphoethanolamine Cytidyltransferase (EC 2.7.7.14), encoded by AYS19_RS07040. Rhea 24595; KEGG R02038; MetaNetX MNXR102498.
- 1-alkyl 2-acylglycerol + CDP-ethanolamine(1-) + proton → 1-alkyl 2-acylglycerol 3-phosphoethanolamine + CMP + Water in the cytoplasm. Alkyl Acylglycerol Phosphoethanolamine Transferase, encoded by WP_000967119.1 or AYS19_RS02730.